Arginine and proline metabolism in an organism or community that the file does not name
Subsystem of SRR9220399.asm1 (Gibbons-Lab/2021_microbiome_course_data), a genome-scale metabolic model of an organism or community that the file does not name. It holds 58 reactions and 53 genes.
The model file names no subsystems; reactions are grouped by the subsystem or pathway that their identifiers have in BiGG, VMH, KEGG or MetaCyc, so a group may be only a fragment of its pathway.

1. Acetylornithine deacetylase (ACODA), EC 3.5.1.14, 3.5.1.16
   N2-Acetyl-L-ornithine + H2O -> Acetate + Ornithine  (cytosol)
   Genes: k141_121_11 or k141_229_9

2. Ornithine carbamoyltransferase (OCBT), EC 2.1.3.3
   Carbamoyl phosphate + Ornithine <-> L-Citrulline + H+ + Phosphate  (cytosol)
   Genes: k141_90_20

3. Argininosuccinate synthase (ARGSS), EC 6.3.4.5
   L-Aspartate + ATP + L-Citrulline -> AMP + N(omega)-(L-Arginino)succinate + H+ + Diphosphate  (cytosol)
   Genes: k141_115_101 or k141_121_8

4. Argininosuccinate lyase (ARGSL), EC 4.3.2.1
   N(omega)-(L-Arginino)succinate <-> L-Arginine + Fumarate  (cytosol)
   Genes: k141_115_101 or k141_121_8

5. Arginine decarboxylase (ARGDC), EC 4.1.1.19
   L-Arginine + H+ -> Agmatine + CO2  (cytosol)
   Genes: k141_110_90 or k141_203_4

6. Agmatinase (AGMT), EC 3.5.3.11
   Agmatine + H2O -> Putrescine + Urea  (cytosol)
   Genes: k141_110_88

7. Putrescine Transaminase (PTRCTA), EC 2.6.1.29, 2.6.1.82
   2-Oxoglutarate + Putrescine -> 4-Aminobutanal + L-Glutamate  (cytosol)
   Genes: k141_115_5 or k141_163_93

8. Aminobutyraldehyde dehydrogenase (ABUTD), EC 1.2.1.-, 1.2.1.19, 1.2.1.3
   4-Aminobutanal + H2O + Nicotinamide adenine dinucleotide -> 4-Aminobutanoate + 2 H+ + Nicotinamide adenine dinucleotide - reduced  (cytosol)
   Genes: k141_184_16 or k141_229_47 or k141_24_30 or k141_69_175 or k141_75_37

9. 4-aminobutyrate transaminase (ABTA), EC 2.6.1.19
   4-Aminobutanoate + 2-Oxoglutarate -> L-Glutamate + Succinic semialdehyde  (cytosol)
   Genes: k141_163_93 or k141_229_45 or k141_245_49

10. N-acetylglutamate synthase (ACGS), EC 2.3.1.1
   Acetyl-CoA + L-Glutamate -> N-Acetyl-L-glutamate + Coenzyme A + H+  (cytosol)
   Genes: k141_240_37

11. Acetylglutamate kinase (ACGK), EC 2.7.2.8
   N-Acetyl-L-glutamate + ATP -> N-Acetyl-L-glutamyl 5-phosphate + ADP  (cytosol)
   Genes: k141_121_9

12. N-acetyl-g-glutamyl-phosphate reductase (AGPR), EC 1.2.1.38
   N-Acetyl-L-glutamate 5-semialdehyde + Nicotinamide adenine dinucleotide phosphate + Phosphate <-> N-Acetyl-L-glutamyl 5-phosphate + H+ + Nicotinamide adenine dinucleotide phosphate - reduced  (cytosol)
   Genes: k141_121_10

13. Acetylornithine transaminase (ACOTA), EC 2.6.1.11
   N2-Acetyl-L-ornithine + 2-Oxoglutarate <-> N-Acetyl-L-glutamate 5-semialdehyde + L-Glutamate  (cytosol)
   Genes: k141_115_5 or k141_163_93 or k141_229_45 or k141_245_49 or k141_34_68

14. N-acetylornithine deacetylase (NACODA)
   N-Acetyl-L-glutamate 5-semialdehyde + H2O -> Acetate + L-Glutamate 5-semialdehyde  (cytosol)
   Genes: k141_121_11

15. L-glutamate 5-semialdehyde dehydratase (spontaneous) (G5SADs)
   L-Glutamate 5-semialdehyde -> 1-Pyrroline-5-carboxylate + H2O + H+  (cytosol)
   Genes: none (spontaneous)

16. 1-pyrroline-5-carboxylate dehydrogenase (P5CD), EC 1.2.1.88, 1.5.1.12
   1-Pyrroline-5-carboxylate + 2 H2O + Nicotinamide adenine dinucleotide -> L-Glutamate + H+ + Nicotinamide adenine dinucleotide - reduced  (cytosol)
   Genes: k141_30_22

17. Glutamate 5-kinase (GLU5K), EC 2.7.2.11
   ATP + L-Glutamate -> ADP + L-Glutamate 5-phosphate  (cytosol)
   Genes: k141_48_15 or k141_48_16

18. Glutamate-5-semialdehyde dehydrogenase (G5SD), EC 1.2.1.41
   L-Glutamate 5-phosphate + H+ + Nicotinamide adenine dinucleotide phosphate - reduced -> L-Glutamate 5-semialdehyde + Nicotinamide adenine dinucleotide phosphate + Phosphate  (cytosol)
   Genes: k141_48_15

19. Ornithine transaminase (ORNTA), EC 2.6.1.13
   2-Oxoglutarate + Ornithine <-> L-Glutamate 5-semialdehyde + L-Glutamate  (cytosol)
   Genes: k141_115_5 or k141_245_49 or k141_34_68

20. 2-keto-4-methylthiobutyrate transamination (UNK3), EC 2.6.1.5, 2.6.1.57
   2-keto-4-methylthiobutyrate + L-Glutamate -> 2-Oxoglutarate + L-Methionine  (cytosol)
   Genes: k141_203_70

21. L erythro 4 Hydroxyglutamate2 oxoglutarate aminotransferase (EHGLAT), EC 2.6.1.23
   2-Oxoglutarate + L erythro 4 Hydroxyglutamate -> 4 Hydroxy 2 oxoglutarate + L-Glutamate  (cytosol)
   Genes: k141_126_45 or k141_186_86 or k141_203_70 or k141_42_111 or k141_51_20 or k141_75_32

22. Succinylornithine transaminase (SOTA), EC 2.6.1.81
   2-Oxoglutarate + N2-Succinyl-L-ornithine -> L-Glutamate + N2-Succinyl-L-glutamate 5-semialdehyde  (cytosol)
   Genes: k141_245_49 or k141_34_68

23. Succinylglutamic semialdehyde dehydrogenase (SGSAD), EC 1.2.1.71
   H2O + Nicotinamide adenine dinucleotide + N2-Succinyl-L-glutamate 5-semialdehyde -> 2 H+ + Nicotinamide adenine dinucleotide - reduced + N2-Succinyl-L-glutamate  (cytosol)
   Genes: k141_245_51

24. Succinylglutamate desuccinylase (SGDS), EC 3.5.1.96
   H2O + N2-Succinyl-L-glutamate -> L-Glutamate + Succinate  (cytosol)
   Genes: k141_245_53

25. Glutamate 5 semialdehyde dehydrogenase (G5SD2), EC 1.2.1.41
   L-Glutamate 5-phosphate + H+ + Nicotinamide adenine dinucleotide - reduced -> L-Glutamate 5-semialdehyde + Nicotinamide adenine dinucleotide + Phosphate  (cytosol)
   Genes: k141_48_15

26. Pyrroline-5-carboxylate reductase (P5CR), EC 1.5.1.2
   1-Pyrroline-5-carboxylate + 2 H+ + Nicotinamide adenine dinucleotide phosphate - reduced -> Nicotinamide adenine dinucleotide phosphate + L-Proline  (cytosol)
   Genes: k141_69_109

27. Proline dehydrogenase (PROD2), EC 1.5.-.-, 1.5.99.8
   Flavin adenine dinucleotide oxidized + L-Proline -> 1-Pyrroline-5-carboxylate + Flavin adenine dinucleotide reduced + H+  (cytosol)
   Genes: k141_30_22

28. Pyrroline-5-carboxylate reductase(nadh) (P5CRx), EC 1.5.1.2, 1.5.99.8
   1-Pyrroline-5-carboxylate + 2 H+ + Nicotinamide adenine dinucleotide - reduced -> Nicotinamide adenine dinucleotide + L-Proline  (cytosol)
   Genes: k141_69_109

29. Proline dehydrogenase (q8) (PROD3)
   L-Proline + Ubiquinone-8 -> 1-Pyrroline-5-carboxylate + H+ + Ubiquinol-8  (cytosol)
   Genes: k141_30_22

30. PROR
   L-Proline <-> D-Proline + H+  (cytosol)

31. Succinate-semialdehyde dehydrogenase (NAD) (SSALx), EC 1.2.1.16, 1.2.1.24
   H2O + Nicotinamide adenine dinucleotide + Succinic semialdehyde -> 2 H+ + Nicotinamide adenine dinucleotide - reduced + Succinate  (cytosol)
   Genes: k141_115_53 or k141_163_94 or k141_18_26 or k141_259_52

32. Succinate-semialdehyde dehydrogenase (NADP) (SSALy), EC 1.2.1.16, 1.2.1.79
   H2O + Nicotinamide adenine dinucleotide phosphate + Succinic semialdehyde -> 2 H+ + Nicotinamide adenine dinucleotide phosphate - reduced + Succinate  (cytosol)
   Genes: k141_163_94 or k141_18_26 or k141_259_52 or k141_30_22

33. Spermidine synthase (SPMS), EC 2.5.1.16
   S-Adenosylmethioninamine + Putrescine -> 5-Methylthioadenosine + H+ + Spermidine  (cytosol)
   Genes: k141_169_184

34. Methylthioadenosine nucleosidase (MTAN), EC 3.2.2.16, 3.2.2.9
   5-Methylthioadenosine + H2O -> 5-Methylthio-D-ribose + Adenine  (cytosol)
   Genes: k141_169_222

35. 5-methylthioribose kinase (MTRK), EC 2.7.1.100
   5-Methylthio-D-ribose + ATP -> 5-Methylthio-5-deoxy-D-ribose 1-phosphate + ADP + H+  (cytosol)

36. 5-methylthioribose-1-phosphate isomerase (MTRI), EC 5.3.1.23
   5-Methylthio-5-deoxy-D-ribose 1-phosphate <-> 5-Methylthio-5-deoxy-D-ribulose 1-phosphate  (cytosol)

37. 5-Methylthio-5-deoxy-D-ribulose 1-phosphate dehydratase (MDRPD), EC 4.2.1.109
   5-Methylthio-5-deoxy-D-ribulose 1-phosphate -> 2,3-diketo-5-methylthio-1-phosphopentane + H2O  (cytosol)

38. Glutathionylspermidine synthetase (GSPMDS), EC 6.3.1.8, 6.3.1.9
   ATP + Reduced glutathione + Spermidine -> ADP + Glutathionylspermidine + H+ + Phosphate  (cytosol)
   Genes: k141_182_52

39. Glutathionylspermidine amidase (GSPMDA), EC 3.5.1.-, 3.5.1.78
   Glutathionylspermidine + H2O -> Reduced glutathione + Spermidine  (cytosol)
   Genes: k141_182_52

40. Arginine racemase (ARGR)
   L-Arginine <-> D-Arginine  (cytosol)
   Genes: k141_203_71

41. Arginine succinyltransferase (AST), EC 2.3.1.109
   L-Arginine + Succinyl-CoA -> Coenzyme A + H+ + N2-Succinyl-L-arginine  (cytosol)
   Genes: k141_245_50

42. Succinylarginine dihydrolase (SADH), EC 3.5.3.23
   2 H2O + 2 H+ + N2-Succinyl-L-arginine -> CO2 + 2 Ammonium + N2-Succinyl-L-ornithine  (cytosol)
   Genes: k141_245_52

43. Ornithine carbamoyltransferase  catabolic (OCBT2i)
   L-Citrulline + H+ + Phosphate -> Carbamoyl phosphate + Ornithine  (cytosol)
   Genes: k141_90_20

44. Ornithine Decarboxylase (ORNDC), EC 4.1.1.17
   H+ + Ornithine -> CO2 + Putrescine  (cytosol)
   Genes: k141_251_3 or k141_51_102

45. Adenosylmethionine decarboxylase (ADMDC), EC 4.1.1.50
   S-Adenosyl-L-methionine + H+ -> S-Adenosylmethioninamine + CO2  (cytosol)
   Genes: k141_169_183

46. Aminopeptidase (pro-gly) (AMPTASEPG)
   H2O + L-Prolinylglycine -> Glycine + L-Proline  (cytosol)
   Genes: k141_248_27 or k141_42_115 or k141_48_21 or k141_90_14

47. Arginine decarboxylase (ARGDCpp), EC 4.1.1.19
   L-Arginine + H+ -> Agmatine + CO2  (periplasm)
   Genes: k141_110_90

48. Carbamoyl-phosphate synthase (glutamine-hydrolysing) (CBPS), EC 6.3.5.5
   2 ATP + L-Glutamine + H2O + Bicarbonate -> 2 ADP + Carbamoyl phosphate + L-Glutamate + 2 H+ + Phosphate  (cytosol)
   Genes: k141_169_98 or k141_169_99 or k141_90_26 or (k141_169_98 and k141_169_99)

49. Oxoarginine decarboxylase (OARGDC), EC 4.1.1.75
   2-Oxoarginine + H+ -> CO2 + 4-Guanidinobutanal  (cytosol)

50. 4 Guanidinobutanoate (GDBTALDH), EC 1.2.1.54
   4-Guanidinobutanal + H2O + Nicotinamide adenine dinucleotide -> 4 Guanidinobutanoate + 2 H+ + Nicotinamide adenine dinucleotide - reduced  (cytosol)
   Genes: k141_229_47

51. 4-Guanidinobutanoate amidinohydrolase (GUDBUTNAH), EC 3.5.3.7
   4 Guanidinobutanoate + H2O -> 4-Aminobutanoate + Urea  (cytosol)
   Genes: k141_110_88

52. L hydroxyproline reductase  NAD (HPROa), EC 1.5.1.12, 1.5.1.2
   L 1 Pyrroline 3 hydroxy 5 carboxylate + 2 H+ + Nicotinamide adenine dinucleotide - reduced -> Trans 4 Hydroxy L proline + Nicotinamide adenine dinucleotide  (cytosol)
   Genes: k141_69_109

53. L hydroxyproline reductase  NADP (HPROb), EC 1.5.1.12, 1.5.1.2
   L 1 Pyrroline 3 hydroxy 5 carboxylate + 2 H+ + Nicotinamide adenine dinucleotide phosphate - reduced <-> Trans 4 Hydroxy L proline + Nicotinamide adenine dinucleotide phosphate  (cytosol)
   Genes: k141_69_109

54. Trans-4-Hydroxy-L-proline:NAD+ 5-oxidoreductase Arginine and proline metabolism EC:1.5.1.2 (HPROx), EC 1.5.1.12
   Trans 4 Hydroxy L proline + Nicotinamide adenine dinucleotide <-> L 1 Pyrroline 3 hydroxy 5 carboxylate + 2 H+ + Nicotinamide adenine dinucleotide - reduced  (cytosol)
   Genes: k141_30_22

55. L-1-pyrroline-3-hydroxy-5-carboxylate dehydrogenase (PHCD), EC 1.2.1.88, 1.5.1.12
   L 1 Pyrroline 3 hydroxy 5 carboxylate + 2 H2O + Nicotinamide adenine dinucleotide -> L erythro 4 Hydroxyglutamate + H+ + Nicotinamide adenine dinucleotide - reduced  (cytosol)
   Genes: k141_30_22

56. PY5CCR
   L 1 Pyrroline 3 hydroxy 5 carboxylate + Nicotinamide adenine dinucleotide - reduced + 2 H+ -> Trans 4 Hydroxy L proline + Nicotinamide adenine dinucleotide  (cytosol)
   Genes: k141_69_109

57. PY5CCR2
   L 1 Pyrroline 3 hydroxy 5 carboxylate + Nicotinamide adenine dinucleotide phosphate - reduced + 2 H+ -> Trans 4 Hydroxy L proline + Nicotinamide adenine dinucleotide phosphate  (cytosol)
   Genes: k141_69_109

58. PY5CDHE
   L 1 Pyrroline 3 hydroxy 5 carboxylate + 2 H2O + Nicotinamide adenine dinucleotide phosphate -> L erythro 4 Hydroxyglutamate + H+ + Nicotinamide adenine dinucleotide phosphate - reduced  (cytosol)
   Genes: k141_30_22